# Cardiolipin Biosynthesis CL(16:0/16:0/14:0/22:6(4Z,7Z,10Z,13Z,16Z,19Z)) (SMP0205868)

Organism: Homo sapiens
Category: Metabolite Pathway / Metabolic

## Description
Cardiolipin (CL) is an important component of the inner mitochondrial membrane where it constitutes about 20% of the total lipid composition. It is essential for the optimal function of numerous enzymes that are involved in mitochondrial energy metabolism (Wikipedia). Cardiolipin biosynthesis occurs mainly in the mitochondria, but there also exists an alternative synthesis route for CDP-diacylglycerol that takes place in the endoplasmic reticulum. This second route may supplement this pathway. All membrane-localized enzymes are coloured dark green in the image. First, dihydroxyacetone phosphate (or glycerone phosphate) from glycolysis is used by the cytosolic enzyme glycerol-3-phosphate dehydrogenase [NAD(+)] to synthesize sn-glycerol 3-phosphate. Second, the mitochondrial outer membrane enzyme glycerol-3-phosphate acyltransferase esterifies an acyl-group to the sn-1 position of sn-glycerol 3-phosphate to form 1-acyl-sn-glycerol 3-phosphate (lysophosphatidic acid or LPA). Third, the enzyme 1-acyl-sn-glycerol-3-phosphate acyltransferase converts LPA into phosphatidic acid (PA or 1,2-diacyl-sn-glycerol 3-phosphate) by esterifying an acyl-group to the sn-2 position of the glycerol backbone. PA is then transferred to the inner mitochondrial membrane to continue cardiolipin synthesis. Fourth, magnesium-dependent phosphatidate cytidylyltransferase catalyzes the conversion of PA into CDP-diacylglycerol. Fifth, CDP-diacylglycerol--glycerol-3-phosphate 3-phosphatidyltransferase synthesizes phosphatidylglycerophosphate (PGP). Sixth, phosphatidylglycerophosphatase and protein-tyrosine phosphatase dephosphorylates PGP to form phosphatidylglycerol (PG). Last, cardiolipin synthase catalyzes the synthesis of cardiolipin by transferring a phosphatidyl group from a second CDP-diacylglycerol to PG. It requires a divalent metal cation cofactor.

## Reactions among these elements
1. Dihydroxyacetone phosphate + NADH => Glycerol 3-phosphate + NAD; catalysed by Glycerol-3-phosphate dehydrogenase [NAD(+)], cytoplasmic (GPD1)
2. LysoPA(16:0/0:0) => PA(16:0/16:0); catalysed by Phosphatidate cytidylyltransferase 2
3. Cytidine triphosphate + PA(16:0/16:0) => Pyrophosphate + CDP-DG(16:0/16:0); catalysed by Phosphatidate cytidylyltransferase 2 (CDS2)
4. CDP-DG(16:0/16:0) => PGP(16:0/16:0); catalysed by CDP-diacylglycerol--glycerol-3-phosphate 3-phosphatidyltransferase, mitochondrial (PGS1)
5. PGP(16:0/16:0) => PG(16:0/16:0); catalysed by Phosphatidylglycerophosphatase and protein-tyrosine phosphatase 1 (PTPMT1)
6. PGP(16:0/16:0) + Water => PG(16:0/16:0) + Phosphate; catalysed by Phosphatidylglycerophosphatase and protein-tyrosine phosphatase 1 (PTPMT1)
7. CDP-DG(16:0/16:0) + Glycerol 3-phosphate => PGP(16:0/16:0) + Cytidine monophosphate; catalysed by CDP-diacylglycerol--glycerol-3-phosphate 3-phosphatidyltransferase, mitochondrial (PGS1)

## Proteins
Glycerol-3-phosphate dehydrogenase [NAD(+)], cytoplasmic (GPD1, P21695); 1-Acyl-sn-glycerol-3-phosphate acyltransferase epsilon (AGPAT5, Q9NUQ2); Phosphatidate cytidylyltransferase 2 (CDS2, O95674); CDP-diacylglycerol--glycerol-3-phosphate 3-phosphatidyltransferase, mitochondrial (PGS1, Q32NB8); Phosphatidylglycerophosphatase and protein-tyrosine phosphatase 1 (PTPMT1, Q8WUK0); Cardiolipin synthase (CRLS1, Q9UJA2); Glycerol-3-phosphate acyltransferase

## Genes in the diagram
GPAM

## Metabolites
CDP-DG(16:0/16:0); Coenzyme A; Cytidine monophosphate; Cytidine triphosphate; Dihydroxyacetone phosphate; Glycerol 3-phosphate; Hydrogen Ion; LysoPA(16:0/0:0); NAD; NADH; PA(16:0/16:0); PG(16:0/16:0); PGP(16:0/16:0); Phosphate; Pyrophosphate; Water

## References
PMID 16678169, PMID 21173190, PMID 22409430, PMID 18238778, PMID 24549054, PMID 7772607, PMID 14702039, PMID 17974005